One subsystem of KBase model GCF_000007325.1, a genome-scale metabolic model of Fusobacterium nucleatum subsp. nucleatum ATCC 25586: 6 reactions and 5 genes.
The model file names no subsystems; reactions are grouped by the subsystem or pathway that their identifiers have in BiGG, VMH, KEGG or MetaCyc, so a group may be only a fragment of its pathway.

1. ATP:4-amino-5-hydroxymethyl-2-methylpyrimidine 5-phosphotransferase, EC 2.7.1.49
   ATP + Toxopyrimidine <=> ADP + H+ + 4-Amino-5-phosphomethyl-2-methylpyrimidine  (cytosol)
   Genes: FN1759

2. ATP:4-amino-2-methyl-5-phosphomethylpyrimidine phosphotransferase, EC 2.7.4.7
   ATP + H+ + 4-Amino-5-phosphomethyl-2-methylpyrimidine <=> ADP + 4-Amino-2-methyl-5-diphosphomethylpyrimidine  (cytosol)
   Genes: FN1759

3. 2-methyl-4-amino-5-hydroxymethylpyrimidine-diphosphate:4-methyl-5-(2-phosphoethyl)-thiazole 2-methyl-4-aminopyridine-5-methenyltransferase, EC 2.5.1.3
   4-Methyl-5--2-phosphoethyl-thiazole + 4-Amino-2-methyl-5-diphosphomethylpyrimidine <=> PPi + Thiamine phosphate  (cytosol)
   Genes: FN1758

4. ATP:thiamin-phosphate phosphotransferase, EC 2.7.4.16
   ATP + H+ + Thiamine phosphate => ADP + TPP  (cytosol)

5. ATP:thiamine diphosphotransferase, EC 2.7.6.2
   ATP + Thiamin <=> AMP + TPP + H+  (cytosol)
   Genes: FN0890

6. 1-Deoxy-D-xylulose-5-phosphate pyruvate-lyase (carboxylating), EC 2.2.1.7
   Pyruvate + H+ + Glyceraldehyde3-phosphate => CO2 + 1-deoxy-D-xylulose5-phosphate  (cytosol)
   Genes: FN1208 and FN1464

Genes: FN1758, FN1759, FN0890, FN1208, FN1464

Subsystem: Thiamine metabolism